Metabolic pathways - Lactiplantibacillus argentoratensis (part 3 of 4)
KEGG pathway larg01100
Organism: Lactiplantibacillus argentoratensis (Prokaryotes > Bacteria > Bacilli > Lactiplantibacillus)
The steps and any description are KEGG's general ones. This genome's genes are matched to them by orthology.

[Further reactions]
* 4-Methylbenzyl alcohol <=> p-Tolualdehyde. 4-Methylbenzyl alcohol + NAD+ <=> p-Tolualdehyde + NADH + H+ (R05282, EC 1.1.1.90). Catalysed by aryl-alcohol dehydrogenase: LPA65_13120.
* 2-Methylbenzyl alcohol <=> 2-Methylbenzaldehyde. 2-Methylbenzyl alcohol + NAD+ <=> 2-Methylbenzaldehyde + NADH + H+ (R05348, EC 1.1.1.90). Catalysed by aryl-alcohol dehydrogenase: LPA65_13120.
* 3-Methylbenzyl alcohol <=> 3-Methylbenzaldehyde. 3-Methylbenzyl alcohol + NAD+ <=> 3-Methylbenzaldehyde + NADH + H+ (R05347, EC 1.1.1.90). Catalysed by aryl-alcohol dehydrogenase: LPA65_13120.
* Coproporphyrin III <=> Fe-coproporphyrin III. Fe-coproporphyrin III + 2 H+ <=> Coproporphyrin III + Fe2+ (R11329, EC 4.99.1.9). Catalysed by protoporphyrin/coproporphyrin ferrochelatase: LPA65_05200.
* Nicotinate D-ribonucleotide <=> Deamino-NAD+. ATP + Nicotinate D-ribonucleotide <=> Diphosphate + Deamino-NAD+ (R03005, EC 2.7.7.18). Catalysed by nicotinate-nucleotide adenylyltransferase: LPA65_06030.
* Deamino-NAD+ <=> NAD+. ATP + Deamino-NAD+ + Ammonia <=> AMP + Diphosphate + NAD+ (R00189, EC 6.3.1.5). Catalysed by NAD+ synthase: LPA65_02460.
* L-Leucine <=> 4-Methyl-2-oxopentanoate. L-Leucine + 2-Oxoglutarate <=> 4-Methyl-2-oxopentanoate + L-Glutamate (R01090, EC 2.6.1.42). Catalysed by branched-chain amino acid aminotransferase: LPA65_09725, LPA65_15890.
* Enzyme N6-(dihydrolipoyl)lysine <=> Enzyme N6-(lipoyl)lysine. Enzyme N6-(dihydrolipoyl)lysine + NAD+ <=> Enzyme N6-(lipoyl)lysine + NADH + H+ (R07618, EC 1.8.1.4). Catalysed by dihydrolipoyl dehydrogenase: lpdA.
* Oxaloacetate <=> Phosphoenolpyruvate. ATP + Oxaloacetate <=> ADP + Phosphoenolpyruvate + CO2 (R00341, EC 4.1.1.49). Catalysed by phosphoenolpyruvate carboxykinase (ATP): LPA65_14610.
* D-Fructose 6-phosphate <=> D-Mannose 6-phosphate. D-Mannose 6-phosphate <=> D-Fructose 6-phosphate (R00772, EC 5.3.1.8). Catalysed by mannose-6-phosphate isomerase: manA (LPA65_09710).
* D-Glyceraldehyde 3-phosphate + Pyruvate <=> 1-Deoxy-D-xylulose 5-phosphate. Pyruvate + D-Glyceraldehyde 3-phosphate <=> 1-Deoxy-D-xylulose 5-phosphate + CO2 (R05636, EC 2.2.1.7). Catalysed by 1-deoxy-D-xylulose-5-phosphate synthase: LPA65_11335.
* 4-(Cytidine 5'-diphospho)-2-C-methyl-D-erythritol <=> 2-Phospho-4-(cytidine 5'-diphospho)-2-C-methyl-D-erythritol. 4-(Cytidine 5'-diphospho)-2-C-methyl-D-erythritol + ATP <=> 2-Phospho-4-(cytidine 5'-diphospho)-2-C-methyl-D-erythritol + ADP (R05634, EC 2.7.1.148). Catalysed by 4-diphosphocytidyl-2-C-methyl-D-erythritol kinase: LPA65_02010.
* Anthraniloyl-CoA <=> 2-Methylquinolin-4-ol. Anthraniloyl-CoA + 2 Malonyl-CoA <=> 2-Methylquinolin-4-ol + 3 CO2 + 3 CoA (R12049, EC 2.3.1.-). Catalysed by acyl carrier protein: acpP (LPA65_06490), acpP (LPA65_06660).
* Indoleglycerol phosphate <=> Indole. Indoleglycerol phosphate <=> Indole + D-Glyceraldehyde 3-phosphate (R02340, EC 4.2.1.20). Catalysed by tryptophan synthase alpha chain: LPA65_06610; tryptophan synthase beta chain: trpB.
* 2-Dehydropantoate <=> (R)-Pantoate. (R)-Pantoate + NADP+ <=> 2-Dehydropantoate + NADPH + H+ (R02472, EC 1.1.1.169). Catalysed by 2-dehydropantoate 2-reductase: LPA65_01520, LPA65_11055, LPA65_12050, LPA65_15855, LPA65_15885.
* 7,8-Dihydroneopterin 3'-triphosphate <=> 6-Carboxy-5,6,7,8-tetrahydropterin. 7,8-Dihydroneopterin 3'-triphosphate + H2O <=> 6-Carboxy-5,6,7,8-tetrahydropterin + Acetaldehyde + Triphosphate (R09959, EC 4.1.2.50). Catalysed by 6-pyruvoyltetrahydropterin/6-carboxytetrahydropterin synthase: LPA65_00210.
* 5,10-Methylenetetrahydrofolate <=> 5-Methyltetrahydrofolate. 5-Methyltetrahydrofolate + NAD+ <=> 5,10-Methylenetetrahydrofolate + NADH + H+ (R07168, EC 1.5.1.54). Catalysed by methionine synthase / methylenetetrahydrofolate reductase (NADH): LPA65_05470.
* 2-Oxo-3-hydroxy-4-phosphobutanoate <=> O-Phospho-4-hydroxy-L-threonine. O-Phospho-4-hydroxy-L-threonine + 2-Oxoglutarate <=> 2-Oxo-3-hydroxy-4-phosphobutanoate + L-Glutamate (R05085, EC 2.6.1.52). Catalysed by phosphoserine aminotransferase: serC.
* Thiamin monophosphate <=> Thiamine. Thiamin monophosphate + H2O <=> Thiamine + Orthophosphate (R02135, EC 3.1.3.100). Catalysed by ribosome biogenesis GTPase / thiamine phosphate phosphatase: rsgA (LPA65_06450), rsgA (LPA65_06735).
* Thiamine <=> Thiamin diphosphate. ATP + Thiamine <=> AMP + Thiamin diphosphate (R00619, EC 2.7.6.2). Catalysed by thiamine pyrophosphokinase: LPA65_06460.
* 7,8-Dihydroneopterin 3'-triphosphate <=> 6-Pyruvoyltetrahydropterin. 7,8-Dihydroneopterin 3'-triphosphate <=> 6-Pyruvoyltetrahydropterin + Triphosphate (R04286, EC 4.2.3.12). Catalysed by 6-pyruvoyltetrahydropterin/6-carboxytetrahydropterin synthase: LPA65_00210.
* Ammonia <=> L-Glutamine. ATP + L-Glutamate + Ammonia <=> ADP + Orthophosphate + L-Glutamine (R00253, EC 6.3.1.2). Catalysed by glutamine synthetase: glnA (LPA65_06260).
* L-Tyrosine <=> 3-(4-Hydroxyphenyl)pyruvate. L-Tyrosine + 2-Oxoglutarate <=> 3-(4-Hydroxyphenyl)pyruvate + L-Glutamate (R00734, EC 2.6.1.9). Catalysed by histidinol-phosphate aminotransferase: hisC.
* L-Aspartate <=> beta-Alanine. L-Aspartate <=> beta-Alanine + CO2 (R00489, EC 4.1.1.15). Catalysed by glutamate decarboxylase: LPA65_14620.
* O-Phospho-L-homoserine <=> L-Threonine. O-Phospho-L-homoserine + H2O <=> L-Threonine + Orthophosphate (R01466, EC 4.2.3.1). Catalysed by threonine synthase: LPA65_11920.
* Ascorbate <=> L-Ascorbate 6-phosphate. Protein N(pi)-phospho-L-histidine + Ascorbate <=> Protein histidine + L-Ascorbate 6-phosphate (R07671, EC 2.7.1.194). Catalysed by ascorbate PTS system EIIA or EIIAB component: LPA65_15130; ascorbate PTS system EIIB component: LPA65_15125.
* L-Serine <=> Pyruvate. L-Serine <=> Pyruvate + Ammonia (R00220, EC 4.3.1.17). Catalysed by L-serine dehydratase: sdaAB (LPA65_02110), sdaAA (LPA65_02115).
* Decaprenol phosphate + UDP-N-acetyl-D-glucosamine <=> GlcNAc-pyrophosphoryldecaprenol. UDP-N-acetyl-D-glucosamine + Decaprenol phosphate <=> UMP + GlcNAc-pyrophosphoryldecaprenol (R12075, EC 2.7.8.35). Catalysed by UDP-GlcNAc:undecaprenyl-phosphate/decaprenyl-phosphate GlcNAc-1-phosphate transferase: LPA65_02895.
* S-Adenosyl-L-methionine <=> S-Adenosyl-L-homocysteine. S-Adenosyl-L-methionine + DNA cytosine <=> S-Adenosyl-L-homocysteine + 5-Methylcytosine in DNA (R04858, EC 2.1.1.37). Catalysed by DNA (cytosine-5)-methyltransferase 1: dcm (LPA65_15535).
* 1D-myo-Inositol 3-phosphate <=> myo-Inositol. 1D-myo-Inositol 3-phosphate + H2O <=> myo-Inositol + Orthophosphate (R01187, EC 3.1.3.25). Catalysed by myo-inositol-1(or 4)-monophosphatase: LPA65_08570.
* Sulfate <=> Adenylyl sulfate. ATP + Sulfate <=> Diphosphate + Adenylyl sulfate (R00529, EC 2.7.7.4). Catalysed by sulfate adenylyltransferase: sat (LPA65_05485).
* Adenylyl sulfate <=> 3'-Phosphoadenylyl sulfate. ATP + Adenylyl sulfate <=> ADP + 3'-Phosphoadenylyl sulfate (R00509, EC 2.7.1.25). Catalysed by adenylylsulfate kinase: cysC (LPA65_05490).
* Dihydrolipoylprotein <=> Lipoylprotein. Dihydrolipoylprotein + NAD+ <=> Lipoylprotein + NADH + H+ (R03815, EC 1.8.1.4). Catalysed by dihydrolipoyl dehydrogenase: lpdA.
* 1-Acyl-sn-glycerol 3-phosphate <=> Phosphatidate. Phosphatidate + CoA <=> 1-Acyl-sn-glycerol 3-phosphate + Acyl-CoA (R02241, EC 2.3.1.51). Catalysed by 1-acyl-sn-glycerol-3-phosphate acyltransferase: LPA65_08190.
* (S)-1-Pyrroline-5-carboxylate <=> L-Proline. L-Proline + NAD+ <=> (S)-1-Pyrroline-5-carboxylate + NADH + H+ (R01248, EC 1.5.1.2). Catalysed by pyrroline-5-carboxylate reductase: proC.
* Phenylpyruvate <=> L-Phenylalanine. L-Phenylalanine + 2-Oxoglutarate <=> Phenylpyruvate + L-Glutamate (R00694, EC 2.6.1.9). Catalysed by histidinol-phosphate aminotransferase: hisC.
* Prephenate <=> 3-(4-Hydroxyphenyl)pyruvate. Prephenate + NAD+ <=> 3-(4-Hydroxyphenyl)pyruvate + CO2 + NADH + H+ (R01728, EC 1.3.1.12). Catalysed by prephenate dehydrogenase: LPA65_08065.
* alpha-D-Glucose 6-phosphate <=> D-Glucose 1-phosphate. D-Glucose 1-phosphate <=> alpha-D-Glucose 6-phosphate (R00959, EC 5.4.2.2). Catalysed by phosphoglucomutase: LPA65_03035.
* Benzyl alcohol <=> Benzaldehyde. Benzyl alcohol + NAD+ <=> Benzaldehyde + NADH + H+ (R01763, EC 1.1.1.90). Catalysed by aryl-alcohol dehydrogenase: LPA65_13120.
* Phosphatidate <=> CDP-diacylglycerol. CTP + Phosphatidate <=> Diphosphate + CDP-diacylglycerol (R01799, EC 2.7.7.41). Catalysed by phosphatidate cytidylyltransferase: LPA65_08140.
* UDP-N-acetyl-alpha-D-glucosamine <=> UDP-N-acetyl-D-mannosamine (R00420, EC 5.1.3.14). Catalysed by UDP-N-acetylglucosamine 2-epimerase (non-hydrolysing): LPA65_04770.
* UDP-alpha-D-galactose <=> UDP-alpha-D-galactofuranose (R00505, EC 5.4.99.9). Catalysed by UDP-galactopyranose mutase: glf (LPA65_04810), glf (LPA65_16410).
* D-Ribose 5-phosphate <=> 5-Phospho-alpha-D-ribose 1-diphosphate. ATP + D-Ribose 5-phosphate <=> AMP + 5-Phospho-alpha-D-ribose 1-diphosphate (R01049, EC 2.7.6.1). Catalysed by ribose-phosphate pyrophosphokinase: LPA65_02045, LPA65_08640.
* 2-Oxoadipate <=> Glutaryl-CoA. 2-Oxoadipate + CoA + NAD+ <=> Glutaryl-CoA + CO2 + NADH + H+ (R01933, EC 1.2.1.-). Catalysed by dihydrolipoyl dehydrogenase: lpdA.
* Presqualene diphosphate <=> 4,4'-Diapophytoene. Presqualene diphosphate <=> 4,4'-Diapophytoene + Diphosphate (R09793, EC 2.5.1.96). Catalysed by 4,4'-diapophytoene synthase: LPA65_13980.
* Malonyl-[acyl-carrier protein] + Hexadecanoyl-[acp] <=> 3-Oxostearoyl-[acp]. Hexadecanoyl-[acp] + Malonyl-[acyl-carrier protein] <=> 3-Oxostearoyl-[acp] + Acyl-carrier protein + CO2 (R07762, EC 2.3.1.179). Catalysed by 3-oxoacyl-[acyl-carrier-protein] synthase II: fabF.
* 3-Oxostearoyl-[acp] <=> (3R)-3-Hydroxyoctadecanoyl-[acyl-carrier protein]. 3-Oxostearoyl-[acp] + NADPH + H+ <=> (3R)-3-Hydroxyoctadecanoyl-[acyl-carrier protein] + NADP+ (R07763, EC 1.1.1.100). Catalysed by 3-oxoacyl-[acyl-carrier protein] reductase: LPA65_00705, LPA65_06670, LPA65_11950.
* (3R)-3-Hydroxyoctadecanoyl-[acyl-carrier protein] <=> (2E)-Octadecenoyl-[acp]. (3R)-3-Hydroxyoctadecanoyl-[acyl-carrier protein] <=> (2E)-Octadecenoyl-[acp] + H2O (R07764, EC 2.3.1.-, 4.2.1.-). Catalysed by 3-hydroxyacyl-[acyl-carrier-protein] dehydratase: fabZ, LPA65_06685.
* (2E)-Octadecenoyl-[acp] <=> Octadecanoyl-[acyl-carrier protein]. (2E)-Octadecenoyl-[acp] + NADH + H+ <=> Octadecanoyl-[acyl-carrier protein] + NAD+ (R07765, EC 1.3.1.9). Catalysed by enoyl-[acyl-carrier protein] reductase I: fabI; enoyl-[acyl-carrier protein] reductase II: LPA65_03650.
* Octanoic acid <=> [Lipoyl-carrier protein E2]-N6-octanoyl-L-lysine. ATP + Octanoic acid + Lipoyl-carrier protein E2 <=> [Lipoyl-carrier protein E2]-N6-octanoyl-L-lysine + AMP + Diphosphate (R12429, EC 6.3.1.20). Catalysed by lipoate---protein ligase: LPA65_11475, LPA65_11810.
* CoA <=> Acyl-carrier protein. CoA + Apo-[acyl-carrier protein] <=> Adenosine 3',5'-bisphosphate + Acyl-carrier protein (R01625, EC 2.7.8.7, 2.7.8.-). Catalysed by holo-[acyl-carrier protein] synthase: LPA65_02185; 4'-phosphopantetheinyl transferase: LPA65_06710.
* Propanoyl-CoA <=> Propanoyl phosphate. Propanoyl-CoA + Orthophosphate <=> Propanoyl phosphate + CoA (R00921, EC 2.3.1.8). Catalysed by phosphate acetyltransferase: pta.
* Fumarate <=> L-Aspartate. L-Aspartate <=> Fumarate + Ammonia (R00490, EC 4.3.1.1). Catalysed by aspartate ammonia-lyase: LPA65_12250.
* L-Glutamate <=> L-Glutamine. L-Glutamine + H2O <=> L-Glutamate + Ammonia (R00256, EC 3.5.1.2, 6.3.5.5). Catalysed by carbamoyl-phosphate synthase large subunit: LPA65_02225, LPA65_07135, LPA65_11680; carbamoyl-phosphate synthase small subunit: LPA65_02230, LPA65_07130, LPA65_11685; phosphoribosylformylglycinamidine synthase subunit PurQ / glutaminase: purQ.
* 2-Oxoglutaramate <=> 2-Oxoglutarate. 2-Oxoglutaramate + H2O <=> 2-Oxoglutarate + Ammonia (R00269, EC 3.5.1.3). Catalysed by omega-amidase: LPA65_01885.
* L-Glutamate <=> D-Glutamate (R00260, EC 5.1.1.3). Catalysed by glutamate racemase: racE (LPA65_09215).
* Glyoxylate <=> Glycolate. Glycolate + Acceptor <=> Glyoxylate + Reduced acceptor (R00476, EC 1.1.99.14). Catalysed by glycolate dehydrogenase FAD-linked subunit: LPA65_01245.
* Pyridoxine <=> Pyridoxine phosphate. ATP + Pyridoxine <=> ADP + Pyridoxine phosphate (R01909, EC 2.7.1.35). Catalysed by pyridoxine kinase: LPA65_03470.
* L-Aspartate <=> D-Aspartate (R00491, EC 5.1.1.13). Catalysed by aspartate racemase: LPA65_05960.
* Acetaldehyde <=> Phosphonoacetaldehyde. Phosphonoacetaldehyde + H2O <=> Acetaldehyde + Orthophosphate (R00747, EC 3.11.1.1). Catalysed by phosphonoacetaldehyde hydrolase: phnX (LPA65_02815).
* (S)-Lactate <=> (R)-Lactate (R01450, EC 5.1.2.1). Catalysed by lactate racemase: larA (LPA65_00475).
* Pyruvate <=> Acetyl phosphate. Pyruvate + Orthophosphate + Oxygen <=> Acetyl phosphate + Hydrogen peroxide + CO2 (R00207, EC 1.2.3.3). Catalysed by pyruvate oxidase: spxB (LPA65_03410), LPA65_03420, spxB (LPA65_11420), LPA65_15765.
* Acetyl phosphate <=> Acetate. Acetyl phosphate + H2O <=> Acetate + Orthophosphate (R00317, EC 3.6.1.7). Catalysed by acylphosphatase: LPA65_06130.
* Pyruvate <=> Acetyl-CoA. Pyruvate + CoA + NAD+ <=> Acetyl-CoA + CO2 + NADH + H+ (R00209, EC 1.2.1.104). Catalysed by pyruvate dehydrogenase E1 component subunit alpha: pdhA (LPA65_08600); pyruvate dehydrogenase E1 component subunit beta: LPA65_08595; dihydrolipoyl dehydrogenase: lpdA; pyruvate dehydrogenase E2 component (dihydrolipoyllysine-residue acetyltransferase): LPA65_08590.
* Pyruvate <=> Acetyl-CoA. Acetyl-CoA + Formate <=> CoA + Pyruvate (R00212, EC 2.3.1.54). Catalysed by formate C-acetyltransferase: pflB (LPA65_14270).
* Pyruvate <=> (S)-Lactate. (S)-Lactate + NAD+ <=> Pyruvate + NADH + H+ (R00703, EC 1.1.1.27). Catalysed by L-lactate dehydrogenase: LPA65_01570, LPA65_02285, LPA65_04450, LPA65_04925, LPA65_09555, LPA65_16545.
* Pyruvate <=> (R)-Lactate. (R)-Lactate + NAD+ <=> Pyruvate + NADH + H+ (R00704, EC 1.1.1.28). Catalysed by D-lactate dehydrogenase: LPA65_03515, LPA65_08175.
* Pyruvate <=> L-Cysteine. L-Cysteine + H2O <=> Hydrogen sulfide + Pyruvate + Ammonia (R00782, EC 4.4.1.13). Catalysed by cysteine-S-conjugate beta-lyase: LPA65_01090; cysteine-S-conjugate beta-lyase: LPA65_11895, LPA65_12475.
* L-Cystine <=> Thiocysteine. L-Cystine + H2O <=> Pyruvate + Ammonia + Thiocysteine (R02408, EC 4.4.1.13). Catalysed by cysteine-S-conjugate beta-lyase: LPA65_01090; cysteine-S-conjugate beta-lyase: LPA65_11895, LPA65_12475.
* D-Alanine <=> D-Alanyl-D-alanine. ATP + 2 D-Alanine <=> ADP + Orthophosphate + D-Alanyl-D-alanine (R01150, EC 6.3.2.4). Catalysed by D-alanine-D-alanine ligase: LPA65_09540.
* D-Alanine <=> O-D-Alanyl-poly(ribitol phosphate). ATP + D-Alanine + Poly(ribitol phosphate) <=> AMP + Diphosphate + O-D-Alanyl-poly(ribitol phosphate) (R02718, EC 6.1.1.13). Catalysed by D-alanine--poly(phosphoribitol) ligase subunit 1: dltA (LPA65_08010); D-alanine--poly(phosphoribitol) ligase subunit 2: dltC (LPA65_05595), LPA65_08000.
* L-Cysteine + [Enzyme]-cysteine <=> [Enzyme]-S-sulfanylcysteine. [Enzyme]-cysteine + L-Cysteine <=> [Enzyme]-S-sulfanylcysteine + L-Alanine (R07460, EC 2.8.1.7). Catalysed by cysteine desulfurase: LPA65_08700, LPA65_09450.
* 3-Sulfino-L-alanine <=> Hypotaurine. 3-Sulfino-L-alanine <=> Hypotaurine + CO2 (R02466, EC 4.1.1.15). Catalysed by glutamate decarboxylase: LPA65_14620.
* Taurine <=> L-Cysteate. L-Cysteate <=> Taurine + CO2 (R01682, EC 4.1.1.15). Catalysed by glutamate decarboxylase: LPA65_14620.
* Phosphoenolpyruvate <=> Pyruvate. Nucleoside triphosphate + Pyruvate <=> NDP + Phosphoenolpyruvate (R02320, EC 2.7.1.40). Catalysed by pyruvate kinase: pyk.
* Glyoxylate <=> Glycolate. Glycolate + NAD+ <=> Glyoxylate + NADH + H+ (R00717, EC 1.1.1.29). Catalysed by glycerate dehydrogenase: LPA65_15560.
* 2-Oxoglutarate <=> Succinyl-CoA. 2-Oxoglutarate + CoA + NAD+ <=> Succinyl-CoA + CO2 + NADH + H+ (R08549, EC 1.2.1.105). Catalysed by dihydrolipoyl dehydrogenase: lpdA.
* D-Glutamate <=> D-Glutamine. D-Glutamine + H2O <=> D-Glutamate + Ammonia (R01579, EC 3.5.1.2). Catalysed by phosphoribosylformylglycinamidine synthase subunit PurQ / glutaminase: purQ.
* (S)-Malate <=> (S)-Lactate. (S)-Malate <=> (S)-Lactate + CO2 (R11074, EC 4.1.1.101). Catalysed by malolactic enzyme: LPA65_04520.
* 4-Hydroxyphenylacetate <=> 3,4-Dihydroxyphenylacetate. 4-Hydroxyphenylacetate + Oxygen + NADH + H+ <=> 3,4-Dihydroxyphenylacetate + NAD+ + H2O (R02698, EC 1.14.14.9). Catalysed by 4-hydroxyphenylacetate 3-monooxygenase: LPA65_00300.
* D-Ribulose 5-phosphate <=> D-Ribitol 5-phosphate. D-Ribitol 5-phosphate + NAD+ <=> D-Ribulose 5-phosphate + NADH + H+ (R01524, EC 1.1.1.137). Catalysed by ribulose-5-phosphate 2-dehydrogenase: LPA65_07280.
* D-Ribulose 5-phosphate <=> D-Ribitol 5-phosphate. D-Ribitol 5-phosphate + NADP+ <=> D-Ribulose 5-phosphate + NADPH + H+ (R01525, EC 1.1.1.137). Catalysed by ribulose-5-phosphate 2-dehydrogenase: LPA65_07280.
* GTP <=> Guanosine 3'-diphosphate 5'-triphosphate. ATP + GTP <=> AMP + Guanosine 3'-diphosphate 5'-triphosphate (R00429, EC 2.7.6.5). Catalysed by GTP diphosphokinase / guanosine-3',5'-bis(diphosphate) 3'-diphosphatase: LPA65_07955; GTP pyrophosphokinase: LPA65_01255, LPA65_08875.
* Guanosine 3'-diphosphate 5'-triphosphate <=> Guanosine 3',5'-bis(diphosphate). Guanosine 3'-diphosphate 5'-triphosphate + H2O <=> Guanosine 3',5'-bis(diphosphate) + Orthophosphate (R03409, EC 3.6.1.11, 3.6.1.40). Catalysed by exopolyphosphatase / guanosine-5'-triphosphate,3'-diphosphate pyrophosphatase: LPA65_01950, ppx (LPA65_03375), LPA65_03385.
* Guanosine 3',5'-bis(diphosphate) <=> GDP. Guanosine 3',5'-bis(diphosphate) + H2O <=> GDP + Diphosphate (R00336, EC 3.1.7.2). Catalysed by GTP diphosphokinase / guanosine-3',5'-bis(diphosphate) 3'-diphosphatase: LPA65_07955.
* GDP <=> GTP. GTP + Pyruvate <=> GDP + Phosphoenolpyruvate (R00430, EC 2.7.1.40). Catalysed by pyruvate kinase: pyk.
* 3',5'-Cyclic GMP <=> GMP. 3',5'-Cyclic GMP + H2O <=> GMP (R01234, EC 3.1.4.17). Catalysed by 3',5'-cyclic-nucleotide phosphodiesterase: LPA65_13935.
* Guanine <=> GMP. GMP + Diphosphate <=> Guanine + 5-Phospho-alpha-D-ribose 1-diphosphate (R01229, EC 2.4.2.22, 2.4.2.8). Catalysed by hypoxanthine phosphoribosyltransferase: hpt (LPA65_02325); xanthine phosphoribosyltransferase: LPA65_04605.
* Xanthine <=> Xanthosine 5'-phosphate. Xanthosine 5'-phosphate + Diphosphate <=> Xanthine + 5-Phospho-alpha-D-ribose 1-diphosphate (R02142, EC 2.4.2.22, 2.4.2.8). Catalysed by hypoxanthine phosphoribosyltransferase: hpt; xanthine phosphoribosyltransferase: LPA65_04605.
* dGTP <=> dGMP. dGTP + H2O <=> dGMP + Diphosphate (R01855, EC 3.6.1.-). Catalysed by XTP/dITP diphosphohydrolase: LPA65_09210, LPA65_14190.
* GTP <=> dGTP. GTP + Formate <=> dGTP + CO2 + H2O (R11633, EC 1.1.98.6). Catalysed by ribonucleoside-triphosphate reductase (formate): LPA65_12650, LPA65_15780.
* Dihydrofolate <=> Folate. Dihydrofolate + NAD+ <=> Folate + NADH + H+ (R02235, EC 1.5.1.3). Catalysed by dihydrofolate reductase: LPA65_07470.
* Folate <=> Tetrahydrofolate. Tetrahydrofolate + 2 NAD+ <=> Folate + 2 NADH + 2 H+ (R00937, EC 1.5.1.3). Catalysed by dihydrofolate reductase: LPA65_07470.
* Folinic acid <=> 5,10-Methenyltetrahydrofolate. ATP + Folinic acid + H+ <=> ADP + Orthophosphate + 5,10-Methenyltetrahydrofolate (R02301, EC 6.3.3.2). Catalysed by 5-formyltetrahydrofolate cyclo-ligase: LPA65_06210.
* Tetrahydrofolate <=> 10-Formyltetrahydrofolate. L-Methionyl-tRNA + 10-Formyltetrahydrofolate <=> Tetrahydrofolate + N-Formylmethionyl-tRNA (R03940, EC 2.1.2.9). Catalysed by methionyl-tRNA formyltransferase: LPA65_06430.
* Tetrahydrofolate <=> 5,10-Methenyltetrahydrofolate. 5'-Phosphoribosylglycinamide + 5,10-Methenyltetrahydrofolate + H2O <=> 5'-Phosphoribosyl-N-formylglycinamide + Tetrahydrofolate (R04326, EC 2.1.2.2). Catalysed by phosphoribosylglycinamide formyltransferase 1: purN.
* Folate <=> Tetrahydrofolate. Tetrahydrofolate + 2 NADP+ <=> Folate + 2 NADPH + 2 H+ (R00940, EC 1.5.1.3). Catalysed by dihydrofolate reductase: LPA65_07470.
* Dihydrofolate <=> Folate. Dihydrofolate + NADP+ <=> Folate + NADPH + H+ (R02236, EC 1.5.1.3). Catalysed by dihydrofolate reductase: LPA65_07470.
* L-Methionine <=> Methanethiol. O-Acetyl-L-homoserine + Methanethiol <=> L-Methionine + Acetate (R00651, EC 2.5.1.49). Catalysed by O-acetylhomoserine (thiol)-lyase: LPA65_11070.
* P1,P4-Bis(5'-adenosyl)tetraphosphate <=> ADP. P1,P4-Bis(5'-adenosyl)tetraphosphate + H2O <=> 2 ADP (R00125, EC 3.6.1.41). Catalysed by bis(5'-nucleosyl)-tetraphosphatase (symmetrical): LPA65_06035.
* AMP <=> Adenine. AMP + Diphosphate <=> Adenine + 5-Phospho-alpha-D-ribose 1-diphosphate (R00190, EC 2.4.2.7). Catalysed by adenine phosphoribosyltransferase: LPA65_08310.
* 3',5'-Cyclic AMP <=> AMP. 3',5'-Cyclic AMP + H2O <=> AMP (R00191, EC 3.1.4.17). Catalysed by 3',5'-cyclic-nucleotide phosphodiesterase: LPA65_13935.
* dATP <=> dADP. dATP + Pyruvate <=> dADP + Phosphoenolpyruvate (R01138, EC 2.7.1.40). Catalysed by pyruvate kinase: pyk.
* dADP <=> dAMP. ATP + dAMP <=> ADP + dADP (R01547, EC 2.7.4.3). Catalysed by adenylate kinase: LPA65_04260.
* ATP <=> dATP. ATP + Formate <=> dATP + CO2 + H2O (R11634, EC 1.1.98.6). Catalysed by ribonucleoside-triphosphate reductase (formate): LPA65_12650, LPA65_15780.
* L-Methionine <=> L-Methionine S-oxide. L-Methionine + Thioredoxin disulfide + H2O <=> L-Methionine S-oxide + Thioredoxin (R02025, EC 1.8.4.14). Catalysed by L-methionine (R)-S-oxide reductase: LPA65_09465.
* 1-(5'-Phosphoribosyl)-5-amino-4-imidazolecarboxamide <=> 5-Amino-4-imidazolecarboxyamide. 1-(5'-Phosphoribosyl)-5-amino-4-imidazolecarboxamide + Diphosphate <=> 5-Amino-4-imidazolecarboxyamide + 5-Phospho-alpha-D-ribose 1-diphosphate (R04378, EC 2.4.2.7). Catalysed by adenine phosphoribosyltransferase: LPA65_08310.
* Hypoxanthine <=> Adenine. Adenine + H2O <=> Hypoxanthine + Ammonia (R01244, EC 3.5.4.2). Catalysed by adenine deaminase: ade (LPA65_14350).
* IMP <=> Hypoxanthine. IMP + Diphosphate <=> Hypoxanthine + 5-Phospho-alpha-D-ribose 1-diphosphate (R01132, EC 2.4.2.8). Catalysed by hypoxanthine phosphoribosyltransferase: hpt.
* IMP <=> GMP. IMP + Ammonia + NADP+ <=> GMP + NADPH + H+ (R01134, EC 1.7.1.7). Catalysed by GMP reductase: LPA65_14090.
* Dimethylallyl diphosphate <=> tRNA containing 6-isopentenyladenosine. Dimethylallyl diphosphate + tRNA adenine <=> Diphosphate + tRNA containing 6-isopentenyladenosine (R01122, EC 2.5.1.75). Catalysed by tRNA dimethylallyltransferase: miaA (LPA65_06250).
* 2-Oxobutanoate <=> Propanoyl-CoA. 2-Oxobutanoate + CoA <=> Propanoyl-CoA + Formate (R06987, EC 2.3.1.54). Catalysed by formate C-acetyltransferase: pflB.
* D-Fructose <=> D-Fructose 6-phosphate. ATP + D-Fructose <=> ADP + D-Fructose 6-phosphate (R00760, EC 2.7.1.4). Catalysed by fructokinase: LPA65_00840.
* D-Fructose 1-phosphate <=> Glycerone phosphate. D-Fructose 1-phosphate <=> Glycerone phosphate + D-Glyceraldehyde (R02568, EC 4.1.2.13). Catalysed by fructose-bisphosphate aldolase, class II: fba.
* D-Fructose 1-phosphate <=> D-Fructose 1,6-bisphosphate. ATP + D-Fructose 1-phosphate <=> ADP + D-Fructose 1,6-bisphosphate (R13203, EC 2.7.1.56). Catalysed by 1-phosphofructokinase: pfkB (LPA65_08350).
* D-Mannose <=> D-Mannose 6-phosphate. Protein N(pi)-phospho-L-histidine + D-Mannose <=> Protein histidine + D-Mannose 6-phosphate (R02630, EC 2.7.1.191). Catalysed by mannose PTS system EIIA component: LPA65_02530; mannose PTS system EIIAB component: LPA65_02505; mannose PTS system EIIC component: LPA65_02510; mannose PTS system EIID component: LPA65_02515.
* D-Fructose <=> D-Fructose 1-phosphate. Protein N(pi)-phospho-L-histidine + D-Fructose <=> Protein histidine + D-Fructose 1-phosphate (R03232, EC 2.7.1.202). Catalysed by fructose PTS system EIIB component: LPA65_02535; fructose PTS system EIIBC or EIIC component: LPA65_08355.
* alpha-D-Glucose <=> beta-D-Glucose (R01602, EC 5.1.3.3). Catalysed by aldose 1-epimerase: LPA65_03315, LPA65_06910, LPA65_14885.
* beta-D-Glucose <=> beta-D-Glucose 6-phosphate. ATP + beta-D-Glucose <=> ADP + beta-D-Glucose 6-phosphate (R01600, EC 2.7.1.2). Catalysed by glucokinase: LPA65_06225.
* alpha-D-Glucose <=> Dextrin. Dextrin + H2O <=> D-Glucose + Dextrin (R01791, EC 3.2.1.10). Catalysed by oligo-1,6-glucosidase: LPA65_00860, LPA65_00875.
* alpha-D-Glucose 6-phosphate <=> alpha-D-Glucose. Protein N(pi)-phospho-L-histidine + D-Glucose <=> Protein histidine + alpha-D-Glucose 6-phosphate (R02738, EC 2.7.1.199). Catalysed by sugar PTS system EIIA component: LPA65_12970.
* CMP <=> Cytidine. ATP + Cytidine <=> ADP + CMP (R00513, EC 2.7.1.48). Catalysed by uridine kinase: LPA65_06165.
* CMP <=> Cytidine. UTP + Cytidine <=> UDP + CMP (R00516). Catalysed by uridine kinase: LPA65_06165.
* CMP <=> Cytidine. GTP + Cytidine <=> GDP + CMP (R00517, EC 2.7.1.48). Catalysed by uridine kinase: LPA65_06165.
* CMP <=> Cytidine. dATP + Cytidine <=> dADP + CMP (R01548). Catalysed by uridine kinase: LPA65_06165.
* CMP <=> Cytidine. dGTP + Cytidine <=> dGDP + CMP (R02091). Catalysed by uridine kinase: LPA65_06165.
* CMP <=> Cytidine. dCTP + Cytidine <=> dCDP + CMP (R02371). Catalysed by uridine kinase: LPA65_06165.
* CMP <=> Cytidine. dUTP + Cytidine <=> dUDP + CMP (R02372). Catalysed by uridine kinase: LPA65_06165.
* CDP <=> CMP. ATP + CMP <=> ADP + CDP (R00512, EC 2.7.4.25). Catalysed by CMP/dCMP kinase: LPA65_07530.
* dUDP <=> dUMP. ATP + dUMP <=> ADP + dUDP (R02098, EC 2.7.4.9). Catalysed by dTMP kinase: LPA65_02775.
* dUMP <=> dCMP. dCMP + H2O <=> dUMP + Ammonia (R01663, EC 3.5.4.12). Catalysed by dCMP deaminase: LPA65_08505.
* dUTP <=> UTP. UTP + Formate <=> dUTP + CO2 + H2O (R11635, EC 1.1.98.6). Catalysed by ribonucleoside-triphosphate reductase (formate): LPA65_12650, LPA65_15780.
* CTP <=> dCTP. CTP + Formate <=> dCTP + CO2 + H2O (R11636, EC 1.1.98.6). Catalysed by ribonucleoside-triphosphate reductase (formate): LPA65_12650, LPA65_15780.
* D-Serine <=> Pyruvate. D-Serine <=> Pyruvate + Ammonia (R00221, EC 4.3.1.18). Catalysed by D-serine dehydratase: LPA65_12000.
* L-Serine <=> Dehydroalanine. L-Serine <=> Dehydroalanine + H2O (R00590, EC 4.3.1.17). Catalysed by L-serine dehydratase: sdaAB, sdaAA.
* L-Serine <=> 5,10-Methylenetetrahydromethanopterin. L-Serine + 5,6,7,8-Tetrahydromethanopterin <=> 5,10-Methylenetetrahydromethanopterin + Glycine + H2O (R09099, EC 2.1.2.1). Catalysed by glycine hydroxymethyltransferase: LPA65_09675.
* Hydroxyproline <=> L-1-Pyrroline-3-hydroxy-5-carboxylate. Hydroxyproline + NAD+ <=> L-1-Pyrroline-3-hydroxy-5-carboxylate + NADH + H+ (R03291, EC 1.5.1.2). Catalysed by pyrroline-5-carboxylate reductase: proC.
* Hydroxyproline <=> L-1-Pyrroline-3-hydroxy-5-carboxylate. Hydroxyproline + NADP+ <=> L-1-Pyrroline-3-hydroxy-5-carboxylate + NADPH + H+ (R03293, EC 1.5.1.2). Catalysed by pyrroline-5-carboxylate reductase: proC.
* alpha-D-Ribose 1-phosphate <=> D-Ribose 5-phosphate (R01057, EC 5.4.2.2). Catalysed by phosphoglucomutase: LPA65_03035.
* UMP <=> Uracil. UMP + Diphosphate <=> Uracil + 5-Phospho-alpha-D-ribose 1-diphosphate (R00966, EC 2.4.2.9). Catalysed by uracil phosphoribosyltransferase: LPA65_09670; pyrimidine operon attenuation protein / uracil phosphoribosyltransferase: pyrR (LPA65_07125), pyrR (LPA65_11700).
* UMP <=> Uridine. UTP + Uridine <=> UDP + UMP (R00967). Catalysed by uridine kinase: LPA65_06165.
* UMP <=> Uridine. GTP + Uridine <=> GDP + UMP (R00968, EC 2.7.1.48). Catalysed by uridine kinase: LPA65_06165.
* UMP <=> Uridine. ITP + Uridine <=> IDP + UMP (R00970). Catalysed by uridine kinase: LPA65_06165.
* UMP <=> Uridine. dGTP + Uridine <=> dGDP + UMP (R01880). Catalysed by uridine kinase: LPA65_06165.
* UMP <=> Uridine. dTTP + Uridine <=> dTDP + UMP (R02097). Catalysed by uridine kinase: LPA65_06165.
* UMP <=> Uridine. dCTP + Uridine <=> dCDP + UMP (R02327). Catalysed by uridine kinase: LPA65_06165.
* UMP <=> Uridine. dUTP + Uridine <=> dUDP + UMP (R02332). Catalysed by uridine kinase: LPA65_06165.
* Thiamin diphosphate <=> Thiamin monophosphate. Thiamin diphosphate + H2O <=> Thiamin monophosphate + Orthophosphate (R00615, EC 3.6.1.-). Catalysed by ribosome biogenesis GTPase / thiamine phosphate phosphatase: rsgA.
* Thiamin diphosphate <=> Thiamin triphosphate. Thiamin diphosphate + ADP <=> Thiamin triphosphate + AMP (R11319, EC 2.7.4.3). Catalysed by adenylate kinase: LPA65_04260.
* Inositol 1-phosphate <=> myo-Inositol. Inositol 1-phosphate + H2O <=> myo-Inositol + Orthophosphate (R01185, EC 3.1.3.25). Catalysed by myo-inositol-1(or 4)-monophosphatase: LPA65_08570.
* Menaquinone <=> Menaquinol. Menaquinone + H+ + NADH <=> Menaquinol + NAD+ (R02964, EC 1.6.5.2). Catalysed by NAD(P)H dehydrogenase (quinone): LPA65_13865.
* 2-Polyprenyl-6-methoxy-1,4-benzoquinone <=> 2-Polyprenyl-3-methyl-6-methoxy-1,4-benzoquinone. 2-Polyprenyl-6-methoxy-1,4-benzoquinone + S-Adenosyl-L-methionine <=> 2-Polyprenyl-3-methyl-6-methoxy-1,4-benzoquinone + S-Adenosyl-L-homocysteine (R08774). Catalysed by demethylmenaquinone methyltransferase / 2-methoxy-6-polyprenyl-1,4-benzoquinol methylase: LPA65_14665.
* Links Ubiquinol and Ubiquinone. 2 Ubiquinol + Oxygen + 4 H+ <=> 2 Ubiquinone + 2 H2O + 4 H+ (R11325, EC 7.1.1.7). Catalysed by cytochrome bd ubiquinol oxidase subunit I: LPA65_04550; cytochrome bd ubiquinol oxidase subunit II: cydB (LPA65_04555).
* L-Homocysteine <=> L-Methionine. S-Methyl-L-methionine + L-Homocysteine <=> 2 L-Methionine (R11063, EC 2.1.1.10). Catalysed by homocysteine S-methyltransferase: LPA65_05210.
* meso-2,6-Diaminoheptanedioate <=> UDP-N-acetylmuramoyl-L-alanyl-gamma-D-glutamyl-meso-2,6-diaminopimelate. ATP + UDP-N-acetylmuramoyl-L-alanyl-D-glutamate + meso-2,6-Diaminoheptanedioate <=> ADP + Orthophosphate + UDP-N-acetylmuramoyl-L-alanyl-gamma-D-glutamyl-meso-2,6-diaminopimelate (R02788, EC 6.3.2.13). Catalysed by UDP-N-acetylmuramoyl-L-alanyl-D-glutamate--2,6-diaminopimelate ligase: LPA65_03930.
* UDP-N-acetylmuramoyl-L-alanyl-gamma-D-glutamyl-meso-2,6-diaminopimelate <=> UDP-N-acetylmuramoyl-L-alanyl-D-glutamyl-6-carboxy-L-lysyl-D-alanyl-D-alanine. ATP + UDP-N-acetylmuramoyl-L-alanyl-gamma-D-glutamyl-meso-2,6-diaminopimelate + D-Alanyl-D-alanine <=> ADP + Orthophosphate + UDP-N-acetylmuramoyl-L-alanyl-D-glutamyl-6-carboxy-L-lysyl-D-alanyl-D-alanine (R04617, EC 6.3.2.10). Catalysed by UDP-N-acetylmuramoyl-tripeptide--D-alanyl-D-alanine ligase: murF (LPA65_02170).
* UDP-N-acetylmuramoyl-L-alanyl-D-glutamyl-6-carboxy-L-lysyl-D-alanyl-D-alanine <=> Undecaprenyl-diphospho-N-acetylmuramoyl-L-alanyl-D-glutamyl-meso-2,6-diaminopimeloyl-D-alanyl-D-alanine. UDP-N-acetylmuramoyl-L-alanyl-D-glutamyl-6-carboxy-L-lysyl-D-alanyl-D-alanine + di-trans,poly-cis-Undecaprenyl phosphate <=> UMP + Undecaprenyl-diphospho-N-acetylmuramoyl-L-alanyl-D-glutamyl-meso-2,6-diaminopimeloyl-D-alanyl-D-alanine (R05630, EC 2.7.8.13). Catalysed by phospho-N-acetylmuramoyl-pentapeptide-transferase: LPA65_08775.
* Undecaprenyl-diphospho-N-acetylmuramoyl-L-alanyl-D-glutamyl-meso-2,6-diaminopimeloyl-D-alanyl-D-alanine <=> Undecaprenyl-diphospho-N-acetylmuramoyl-(N-acetylglucosamine)-L-alanyl-D-glutamyl-meso-2,6-diaminopimeloyl-D-alanyl-D-alanine. Undecaprenyl-diphospho-N-acetylmuramoyl-L-alanyl-D-glutamyl-meso-2,6-diaminopimeloyl-D-alanyl-D-alanine + UDP-N-acetyl-alpha-D-glucosamine <=> Undecaprenyl-diphospho-N-acetylmuramoyl-(N-acetylglucosamine)-L-alanyl-D-glutamyl-meso-2,6-diaminopimeloyl-D-alanyl-D-alanine + UDP (R05032, EC 2.4.1.227). Catalysed by UDP-N-acetylglucosamine--N-acetylmuramyl-(pentapeptide) pyrophosphoryl-undecaprenol N-acetylglucosamine transferase: LPA65_08765.
* Sucrose <=> D-Glucose + D-Fructose. Sucrose + H2O <=> D-Fructose + D-Glucose (R00801, EC 3.2.1.10, 3.2.1.20, 3.2.1.26). Catalysed by oligo-1,6-glucosidase: LPA65_00860, LPA65_00875; alpha-glucosidase: LPA65_00775, LPA65_15085; beta-fructofuranosidase: LPA65_00850.
* alpha,alpha'-Trehalose 6-phosphate <=> D-Glucose. H2O + alpha,alpha'-Trehalose 6-phosphate <=> D-Glucose + D-Glucose 6-phosphate (R00837, EC 3.2.1.93). Catalysed by trehalose-6-phosphate hydrolase: treC (LPA65_01125).
* O-Succinyl-L-homoserine <=> 2-Oxobutanoate. O-Succinyl-L-homoserine + H2O <=> 2-Oxobutanoate + Succinate + Ammonia (R00999, EC 2.5.1.48). Catalysed by cystathionine gamma-synthase: LPA65_11440.
* O-Succinyl-L-homoserine <=> L-Homocysteine. O-Succinyl-L-homoserine + Hydrogen sulfide <=> L-Homocysteine + Succinate (R01288, EC 2.5.1.48). Catalysed by cystathionine gamma-synthase: LPA65_11440.
* 3-Hydroxyanthranilate <=> Cinnavalininate. 2 3-Hydroxyanthranilate + 4 Oxygen <=> Cinnavalininate + 2 Superoxide + 2 Hydrogen peroxide + 2 H+ (R02670, EC 1.11.1.6). Catalysed by catalase: LPA65_15235.
* Nicotinate D-ribonucleotide <=> Nicotinate. Nicotinate D-ribonucleotide + Diphosphate + ADP + Orthophosphate <=> Nicotinate + 5-Phospho-alpha-D-ribose 1-diphosphate + ATP + H2O + H+ (R01724, EC 6.3.4.21). Catalysed by nicotinate phosphoribosyltransferase: LPA65_02455, LPA65_11980.
* Nicotinate D-ribonucleotide <=> Deamino-NAD+. Deamino-NAD+ + H2O <=> AMP + Nicotinate D-ribonucleotide (R03004, EC 3.6.1.22). Catalysed by NAD+ diphosphatase: LPA65_13425.
